Sulfur metabolism in Streptococcus agalactiae STIR CD 28
Subsystem of AGORA2 Streptococcus agalactiae STIR CD 28, a genome-scale metabolic model of Streptococcus agalactiae STIR CD 28, version 2.01. It holds 5 reactions and 10 genes.

1. S-Alkyl-L-cysteine S-oxide alkyl-sulfenate-lyase
   S-Alkyl-L-cysteine S-oxide <-> 2-aminoacrylic acid + Alkyl sulfenate  (cytosol)
   Genes: WP_000568316.1 or SAG0132_RS114205

2. thiol-containing-reductant:hydroperoxide oxidoreductase
   2 Aryl thiol + Hydroperoxide <-> H2O + alcohol + Oxidized thiol-containing reductant (R-S-S-R)  (cytosol)
   Genes: ahpC [WP_000060538.1]

3. 2-mercaptoethanesulfonate,acetoacetate:NADP+ oxidoreductase
   Acetoacetate + Coenzyme M + NADP+ <-> CO2 + NADPH + 2-(2-Oxopropylthio)ethanesulfonate  (cytosol)
   Genes: WP_000272353.1

4. Thioredoxin reductase (EC 1.8.1.9)
   H+ + NADPH + Oxidized thioredoxin <-> NADP+ + Reduced thioredoxin  (cytosol)
   Genes: SAG0132_RS113820 or SAG0132_RS116355
   MetaNetX MNXR84310

5. Thiosulfate thiol sulfurtransferase
   2 Reduced glutathione + thiosulfate(2-) <-> Oxidized glutathione + Hydrogen sulfide + Sulfite  (cytosol)
   Genes: WP_000173347.1 or QOR44_RS05490 [WP_000863504.1] or SAG0132_RS111570 or WP_000639608.1
   MetaNetX MNXR84885

Genes: WP_000568316.1, SAG0132_RS114205, ahpC, WP_000272353.1, SAG0132_RS113820, SAG0132_RS116355, WP_000173347.1, QOR44_RS05490, SAG0132_RS111570, WP_000639608.1